One subsystem of GCA_003697165.2 (dienerlab/2026_strain_course), a genome-scale metabolic model of an organism or community that the file does not name: 6 reactions and 5 genes.

1. Acetate:CoA ligase (AMP-forming), EC 6.2.1.1
   ATP + CoA + Acetate -> PPi + H+ + AMP + Acetyl-CoA  (cytosol)
   Genes: CP033092_2_3446 or CP033092_2_4197

2. ATP:acetate adenylyltransferase, EC 6.2.1.1
   ATP + Acetate -> PPi + Acetyl adenylate  (cytosol)
   Genes: CP033092_2_3446 or CP033092_2_4197

3. acetyl adenylate:CoA acetyltransferase, EC 6.2.1.1
   CoA + Acetyl adenylate -> H+ + AMP + Acetyl-CoA  (cytosol)
   Genes: CP033092_2_3446 or CP033092_2_4197

4. L-Leucine:2-oxoglutarate aminotransferase, EC 2.6.1.6, 2.6.1.42
   2-Oxoglutarate + L-Leucine <-> L-Glutamate + 4MOP  (cytosol)
   Genes: CP033092_2_2931 or CP033092_2_4223 or CP033092_2_4529

5. L-Valine:2-oxoglutarate aminotransferase, EC 2.6.1.6, 2.6.1.42
   2-Oxoglutarate + L-Valine <-> L-Glutamate + 3-Methyl-2-oxobutanoate  (cytosol)
   Genes: CP033092_2_2931 or CP033092_2_4223 or CP033092_2_4529

6. L-Isoleucine:2-oxoglutarate aminotransferase, EC 2.6.1.6, 2.6.1.42
   2-Oxoglutarate + L-Isoleucine <-> L-Glutamate + 3MOP  (cytosol)
   Genes: CP033092_2_2931 or CP033092_2_4223 or CP033092_2_4529

Subsystem: L-isoleucine biosynthesis V